SRR9275130.asm1 (Gibbons-Lab/2021_microbiome_course_data): Amino Acid Metabolism
Organism: an organism or community that the file does not name
34 reactions and 24 genes.
The model file names no subsystems; reactions are grouped by the subsystem or pathway that their identifiers have in BiGG, VMH, KEGG or MetaCyc, so a group may be only a fragment of its pathway.

1. 2-Acetolactate methylmutase
   (S)-2-Acetolactate → 2-Oxo-3-hydroxyisovalerate  (cytosol)
   Genes: k141_318_48

2. (R)-2,3-Dihydroxy-3-methylbutanoate:NADP+ oxidoreductase
   (R)-2,3-Dihydroxy-3-methylbutanoate + NADP+ ⇌ 2-Oxo-3-hydroxyisovalerate + H+ + NADPH  (cytosol)
   Genes: k141_318_48

3. 2 methylbutanal dehydrogenase acid forming
   2 methylbutyraldehyde + H2O + NAD+ ⇌ 2 methyl butanoic acid + 2 H+ + NADH  (cytosol)

4. Acetolactate synthase, EC 2.2.1.6
   (S)-2-Acetolactate + Thiamine diphosphate ⇌ Hydroxy ethyl Thiamin diphosphate + Pyruvate  (cytosol)
   Genes: k141_318_45

5. O3-Acetyl-L-serine acetate-lyase (adding hydrogen sulfide)
   O-Acetyl-L-serine + Reduced thioredoxin + Thiosulfate → Acetate + L-Cysteine + Sulfite + Oxidized thioredoxin + H+  (cytosol)
   Genes: k141_287_9

6. Aspartate transaminase
   2-Oxoglutarate + L-Cysteine → L-Glutamate + Mercaptopyruvate  (cytosol)
   Genes: k141_315_1

7. L-alanine dehydrogenase, EC 1.4.1.1
   L-Alanine + H2O + NAD+ → H+ + NADH + Ammonium + Pyruvate  (cytosol)
   Genes: k141_190_21

8. Aspartate-semialdehyde dehydrogenase
   4-Phospho-L-aspartate + NADPH + H+ ⇌ L-Aspartate 4-semialdehyde + NADP+ + Phosphate  (cytosol)
   Genes: k141_44_1

9. Carboxyspermidine dehydrogenase, EC 1.5.1.43
   L-Aspartate 4-semialdehyde + H+ + NADPH + Putrescine → Carboxyspermidine + H2O + NADP+  (cytosol)
   Genes: k141_47_16

10. Carboxynorspermidine decarboxylase, EC 4.1.1.96
   Carboxyspermidine + H+ → CO2 + Spermidine  (cytosol)
   Genes: k141_164_14

11. Carbamoyl-phosphate synthase (glutamine-hydrolysing)
   2 ATP + L-Glutamine + H2O + Bicarbonate → 2 ADP + Carbamoyl phosphate + L-Glutamate + 2 H+ + Phosphate  (cytosol)
   Genes: k141_228_182 and k141_228_183

12. Chorismate synthase
   5-O-(1-Carboxyvinyl)-3-phosphoshikimate → Chorismate + Phosphate  (cytosol)
   Genes: k141_318_26

13. Cystathionine gamma-lyase
   O-Acetyl-L-serine + L-Homocysteine → Acetate + L-Cystathionine + H+  (cytosol)
   Genes: k141_190_74

14. Homocitrate synthase
   Acetyl-CoA + 2-Oxoglutarate + H2O + 2 H+ → CoA + 2 Hydroxybutane 1 2 4 tricarboxylate C7H7O7  (cytosol)
   Genes: k141_10_2 or k141_10_5

15. 3-isopropylmalate dehydrogenase
   3-Carboxy-2-hydroxy-4-methylpentanoate + NAD+ → (2S)-2-isopropyl-3-oxosuccinate + H+ + NADH  (cytosol)
   Genes: k141_10_6

16. (2S)-2-isopropyl-3-oxosuccinate decarboxylation (spontaneous)
   (2S)-2-isopropyl-3-oxosuccinate + H+ → 4-Methyl-2-oxopentanoate + CO2  (cytosol)

17. L-Aspartate 2-oxoglutarate aminotransferase
   L-Arogenate + Oxaloacetate ⇌ L-Aspartate + Prephenate + H+  (cytosol)
   Genes: k141_304_29

18. Argininosuccinate synthase, reversible
   L-Aspartate + ATP + L-Citrulline → AMP + N(omega)-(L-Arginino)succinate + Diphosphate + H+  (cytosol)
   Genes: k141_183_40

19. LL-diaminopimelate aminotransferase, EC 2.6.1.83
   LL-2,6-Diaminoheptanedioate + 2-Oxoglutarate → L-Glutamate + H2O + H+ + 2,3,4,5-Tetrahydrodipicolinate  (cytosol)
   Genes: k141_228_190

20. L-Histidinol NAD oxidoreductase
   L-Histidinol + NAD+ → H+ + L-Histidinal + NADH  (cytosol)
   Genes: k141_46_173

21. L-Histidinal NAD oxidoreductase
   H2O + L-Histidinal + NAD+ → 2 H+ + L-Histidine + NADH  (cytosol)
   Genes: k141_46_173

22. Phosphoribosyl-ATP pyrophosphatase
   H2O + 1-(5-Phosphoribosyl)-ATP → Diphosphate + 1-(5-Phosphoribosyl)-AMP + H+  (cytosol)
   Genes: k141_168_10

23. Proline oxidase (L-proline, NADP), EC 1.5.1.2
   NADP+ + L-Proline → 1-Pyrroline-5-carboxylate + 2 H+ + NADPH  (cytosol)
   Genes: k141_218_44

24. 2 oxobutanoyl coa phosphotransacetylation
   2-Methylbutanoyl-CoA + Phosphate → 2 methylbutanoyl p + CoA  (cytosol)
   Genes: k141_226_14

25. 2 methylbutanoyl p acyl kinase
   2 methylbutanoyl p + ADP → 2 methyl butanoic acid + ATP  (cytosol)
   Genes: k141_226_13

26. Isovaleryl coa phosphotransacetylation
   Isovaleryl-CoA + Phosphate → CoA + Isovaleryl phosphate  (cytosol)
   Genes: k141_226_14

27. Isovaleryl p acyl kinase
   ADP + Isovaleryl phosphate → 3 methylbutanoic acid + ATP  (cytosol)
   Genes: k141_226_13

28. Isobutyryl phosphotransacetylase
   Isobutyryl-CoA + Phosphate → CoA + Isobutyryl phosphate  (cytosol)
   Genes: k141_226_14

29. Isobutyryl p acyl kinase
   ADP + Isobutyryl phosphate → 2 methylpropanoic acid + ATP  (cytosol)
   Genes: k141_226_13

30. 2 methylpropanoic acid transport H symport
   2 methylpropanoic acid [cytosol] + H+ [cytosol] ⇌ 2 methylpropanoic acid [extracellular space] + H+ [extracellular space]

31. PUTA3, EC 1.2.1.88, 1.5.1.12
   L-Glutamate 5-semialdehyde + H2O + NAD+ → L-Glutamate + 2 H+ + NADH  (cytosol)
   Genes: k141_218_44

32. Shikimate kinase
   ATP + Shikimate → ADP + Shikimate 5-phosphate + H+  (cytosol)
   Genes: k141_17_12

33. Phosphoserine:homoserine phosphotransferase
   L-Homoserine + O-Phospho-L-serine → O-Phospho-L-homoserine + L-Serine  (cytosol)

34. Threonine phosphotransferase
   O-Phospho-L-serine + L-Threonine → L-Serine + L-Threonine O-3-phosphate  (cytosol)